Pathway: Biosynthesis of secondary metabolites - Kutzneria albida (part 2 of 3)
KEGG pathway kal01110
Organism: Kutzneria albida (Prokaryotes > Bacteria > Actinomycetota > Kutzneria)
Genes are placed on KEGG's reference pathway by orthology. The organism may not use every step.

Tryptophan biosynthesis, chorismate => tryptophan (module M00023, partly present)
2. Anthranilate <=> N-(5-Phospho-D-ribosyl)anthranilate. N-(5-Phospho-D-ribosyl)anthranilate + Diphosphate <=> Anthranilate + 5-Phospho-alpha-D-ribose 1-diphosphate (R01073, EC 2.4.2.18). Catalysed by anthranilate phosphoribosyltransferase: KALB_1967.
3. N-(5-Phospho-D-ribosyl)anthranilate <=> 1-(2-Carboxyphenylamino)-1-deoxy-D-ribulose 5-phosphate (R03509, EC 5.3.1.24). Catalysed by phosphoribosylanthranilate isomerase: KALB_3833; phosphoribosyl isomerase A: KALB_7052.
4. 1-(2-Carboxyphenylamino)-1-deoxy-D-ribulose 5-phosphate <=> Indoleglycerol phosphate. 1-(2-Carboxyphenylamino)-1-deoxy-D-ribulose 5-phosphate <=> Indoleglycerol phosphate + CO2 + H2O (R03508, EC 4.1.1.48). Catalysed by indole-3-glycerol phosphate synthase: KALB_7042.
5. Indoleglycerol phosphate <=> L-Tryptophan. L-Serine + Indoleglycerol phosphate <=> L-Tryptophan + D-Glyceraldehyde 3-phosphate + H2O (R02722, EC 4.2.1.20). Catalysed by tryptophan synthase alpha chain: KALB_7040; tryptophan synthase beta chain: KALB_7041; tryptophan synthase beta chain: KALB_5508, KALB_6229.

Trehalose biosynthesis, D-glucose-1P => trehalose (module M00565, partly present)
1. D-Glucose 1-phosphate <=> ADP-glucose. ATP + D-Glucose 1-phosphate <=> Diphosphate + ADP-glucose (R00948, EC 2.7.7.27). Catalysed by glucose-1-phosphate adenylyltransferase: KALB_955.
2. ADP-glucose <=> Amylose. Reaction R02421. No gene is listed for this step.
3. Amylose <=> Starch (R02110, EC 2.4.1.18). Catalysed by 1,4-alpha-glucan branching enzyme: KALB_7506; 1,4-alpha-glucan branching enzyme: KALB_7483.
4. Starch <=> Maltodextrin. Starch + n H2O <=> (n+1) Maltodextrin (R11261, EC 3.2.1.68). Catalysed by isoamylase: KALB_6369, KALB_7493.
5. Maltodextrin <=> 1-alpha-D-[(1->4)-alpha-D-Glucosyl](n-1)-alpha-D-glucopyranoside (R01824, EC 5.4.99.15). Catalysed by (1->4)-alpha-D-glucan 1-alpha-D-glucosylmutase: KALB_6370.
6. 1-alpha-D-[(1->4)-alpha-D-Glucosyl](n-1)-alpha-D-glucopyranoside <=> alpha,alpha-Trehalose. 1-alpha-D-[(1->4)-alpha-D-Glucosyl](n-1)-alpha-D-glucopyranoside + H2O <=> alpha,alpha-Trehalose + Maltodextrin (R11256, EC 3.2.1.141). Catalysed by maltooligosyltrehalose trehalohydrolase: KALB_6371.

Phenylalanine biosynthesis, chorismate => phenylpyruvate => phenylalanine (module M00024, partly present)
1. Chorismate <=> Prephenate (R01715, EC 5.4.99.5). Catalysed by chorismate mutase: KALB_7273, KALB_8128; chorismate mutase: KALB_2871.
2. Prephenate <=> Phenylpyruvate. Prephenate <=> Phenylpyruvate + H2O + CO2 (R01373, EC 4.2.1.51, 4.2.1.91). Catalysed by cyclohexadienyl dehydratase: KALB_4708; prephenate dehydratase: KALB_133.
3. Phenylpyruvate <=> L-Phenylalanine. L-Phenylalanine + 2-Oxoglutarate <=> Phenylpyruvate + L-Glutamate (R00694, EC 2.6.1.1, 2.6.1.9). Catalysed by aspartate aminotransferase: KALB_8256; histidinol-phosphate aminotransferase: KALB_1053, KALB_7062, KALB_7253.

Dihydrokalafungin biosynthesis, octaketide => dihydrokalafungin (module M00779, partly present)
1. Octaketide bicyclic intermediate <=> (S)-Chiral alcohol. Octaketide bicyclic intermediate + NADPH + H+ <=> (S)-Chiral alcohol + NADP+ (R09306, EC 1.1.1.-). Catalysed by ketoreductase RED1: KALB_2690.
2. (S)-Chiral alcohol <=> (S)-Hemiketal (R09307). Catalysed by ketoreductase RED1: KALB_2690.
3. (S)-Hemiketal <=> (S)-DNPA. (S)-Hemiketal <=> (S)-DNPA + H2O (R09308, EC 4.2.1.-). Catalysed by ketoreductase RED1: KALB_2690; dehydratase: KALB_1674.
4. (S)-DNPA <=> 6-Deoxydihydrokalafungin. Reaction R06695. No gene is listed for this step.
5. 6-Deoxydihydrokalafungin => Dihydrokalafungin. Reaction R09314 then R05705 then R06696. No gene is listed for this step.

dTDP-L-megosamine biosynthesis (module M00800, partly present)
1. dTDP-4-oxo-6-deoxy-D-glucose <=> dTDP-3,4-dioxo-2,6-dideoxy-D-glucose. dTDP-4-oxo-6-deoxy-D-glucose <=> dTDP-3,4-dioxo-2,6-dideoxy-D-glucose + H2O (R05518, EC 4.2.1.159). Catalysed by dTDP-4-dehydro-6-deoxy-alpha-D-glucopyranose 2,3-dehydratase: acuS4 (KALB_6582).
2. dTDP-3,4-dioxo-2,6-dideoxy-D-glucose <=> dTDP-3-amino-2,3,6-trideoxy-4-keto-D-glucose. dTDP-3,4-dioxo-2,6-dideoxy-D-glucose + L-Glutamate <=> dTDP-3-amino-2,3,6-trideoxy-4-keto-D-glucose + 2-Oxoglutarate (R06631, EC 2.6.1.-). Catalysed by dTDP-3-amino-2,3,6-trideoxy-4-keto-D-glucose/dTDP-3-amino-3,4,6-trideoxy-alpha-D-glucose/dTDP-2,6-dideoxy-D-kanosamine transaminase: acuN1 (KALB_6580).
3. dTDP-3-amino-2,3,6-trideoxy-4-keto-D-glucose <=> dTDP-3-N,N-dimethylamino-2,3,6-trideoxy-4-keto-D-glucose. Reaction R11045. No gene is listed for this step.
4. dTDP-3-N,N-dimethylamino-2,3,6-trideoxy-4-keto-D-glucose <=> dTDP-3-N,N-dimethylamino-4-oxo-2,3,6-trideoxy-L-allose (R11046, EC 5.1.3.-). Catalysed by 5-epimerase: acuS3 (KALB_6583).
5. dTDP-3-N,N-dimethylamino-4-oxo-2,3,6-trideoxy-L-allose <=> dTDP-L-megosamine. Reaction R11047. No gene is listed for this step.

Ergothioneine biosynthesis, bacteria, histidine => ergothioneine (module M01062, partly present)
1. L-Glutamate + L-Cysteine => gamma-L-Glutamyl-L-cysteine. ATP + L-Glutamate + L-Cysteine <=> ADP + Orthophosphate + gamma-L-Glutamyl-L-cysteine (R00894, EC 6.3.2.2). Catalysed by glutamate---cysteine ligase: KALB_2950.
2. New starting compound: L-Histidine => Hercynine. L-Histidine + 3 S-Adenosyl-L-methionine + H+ <=> Hercynine + 3 S-Adenosyl-L-homocysteine (R01169, EC 2.1.1.44). Catalysed by L-histidine Nalpha-methyltransferase: KALB_2953.
3. gamma-L-Glutamyl-L-cysteine + Hercynine => gamma-L-Glutamyl-S-(hercyn-2-yl)-L-cysteine S-oxide. Hercynine + gamma-L-Glutamyl-L-cysteine + Oxygen <=> gamma-L-Glutamyl-S-(hercyn-2-yl)-L-cysteine S-oxide + H2O (R11013, EC 1.14.99.50). Catalysed by gamma-glutamyl hercynylcysteine S-oxide synthase: KALB_2951.
4. gamma-L-Glutamyl-S-(hercyn-2-yl)-L-cysteine S-oxide => S-(Hercyn-2-yl)-L-cysteine S-oxide. gamma-L-Glutamyl-S-(hercyn-2-yl)-L-cysteine S-oxide + H2O <=> S-(Hercyn-2-yl)-L-cysteine S-oxide + L-Glutamate (R11021, EC 3.5.1.118). Catalysed by gamma-glutamyl hercynylcysteine S-oxide hydrolase: KALB_2952.
5. S-(Hercyn-2-yl)-L-cysteine S-oxide => Ergothioneine. Reaction R11023. No gene is listed for this step.

dTDP-D-desosamine biosynthesis (module M00797, partly present)
1. dTDP-4-oxo-6-deoxy-D-glucose <=> dTDP-4-amino-4,6-dideoxy-D-glucose. dTDP-4-amino-4,6-dideoxy-D-glucose + 2-Oxoglutarate <=> dTDP-4-oxo-6-deoxy-D-glucose + L-Glutamate (R02773, EC 2.6.1.33). Catalysed by dTDP-4-amino-4,6-dideoxy-D-glucose transaminase: KALB_4714, acuN2 (KALB_6578).
2. dTDP-4-amino-4,6-dideoxy-D-glucose <=> dTDP-3-oxo-4,6-dideoxy-D-glucose. Reaction R08583. No gene is listed for this step.
3. dTDP-3-oxo-4,6-dideoxy-D-glucose <=> dTDP-3-amino-3,4,6-trideoxy-D-glucose. dTDP-3-oxo-4,6-dideoxy-D-glucose + L-Glutamate <=> dTDP-3-amino-3,4,6-trideoxy-D-glucose + 2-Oxoglutarate (R06426, EC 2.6.1.106). Catalysed by dTDP-3-amino-2,3,6-trideoxy-4-keto-D-glucose/dTDP-3-amino-3,4,6-trideoxy-alpha-D-glucose/dTDP-2,6-dideoxy-D-kanosamine transaminase: acuN1.
4. dTDP-3-amino-3,4,6-trideoxy-D-glucose <=> dTDP-D-desosamine. Reaction R06427. No gene is listed for this step.

Grixazone biosynthesis, aspartate 4-semialdehyde => grixazone B (module M00905, partly present)
1. L-Aspartate 4-semialdehyde => 2-Amino-4,5-dihydroxy-6-oxo-7-(phosphooxy)heptanoate. 2-Amino-4,5-dihydroxy-6-oxo-7-(phosphooxy)heptanoate <=> Glycerone phosphate + L-Aspartate 4-semialdehyde (R10673, EC 4.1.2.56). Catalysed by 2-amino-4,5-dihydroxy-6-oxo-7-(phosphooxy)heptanoate synthase: KALB_2249.
2. 2-Amino-4,5-dihydroxy-6-oxo-7-(phosphooxy)heptanoate <=> 3-Amino-4-hydroxybenzoate. 2-Amino-4,5-dihydroxy-6-oxo-7-(phosphooxy)heptanoate <=> 3-Amino-4-hydroxybenzoate + Orthophosphate + 2 H2O (R10469, EC 4.1.99.20). Catalysed by 3-amino-4-hydroxybenzoic acid synthase: KALB_2250.
3. 3-Amino-4-hydroxybenzoate <=> Grixazone B. Reaction R10720. No gene is listed for this step.

Zeaxanthin biosynthesis, lycopene => beta-carotene => zeaxanthin (module M01045, partly present)
1. Lycopene <=> gamma-Carotene (R05341, EC 5.5.1.19). Catalysed by lycopene beta-cyclase: KALB_3743.
2. gamma-Carotene <=> beta-Carotene (R03824, EC 5.5.1.19). Catalysed by lycopene beta-cyclase: KALB_3743.
3. beta-Carotene <=> beta-Cryptoxanthin. Reaction R07558. No gene is listed for this step.
4. beta-Cryptoxanthin <=> Zeaxanthin. Reaction R07559. No gene is listed for this step.

Further reactions
  3-Oxo-OPC8-CoA <=> OPC6-CoA. OPC6-CoA + Acetyl-CoA <=> CoA + 3-Oxo-OPC8-CoA (R07891, EC 2.3.1.16). Catalysed by acetyl-CoA acyltransferase: KALB_2159, KALB_6813.
  3-Oxo-OPC6-CoA <=> OPC4-CoA. OPC4-CoA + Acetyl-CoA <=> CoA + 3-Oxo-OPC6-CoA (R07895, EC 2.3.1.16). Catalysed by acetyl-CoA acyltransferase: KALB_2159, KALB_6813.
  3-Oxo-OPC4-CoA <=> (+)-7-Isojasmonic acid CoA. (+)-7-Isojasmonic acid CoA + Acetyl-CoA <=> CoA + 3-Oxo-OPC4-CoA (R07899, EC 2.3.1.16). Catalysed by acetyl-CoA acyltransferase: KALB_2159, KALB_6813.
  Acetyl-CoA <=> Acetoacetyl-CoA. 2 Acetyl-CoA <=> CoA + Acetoacetyl-CoA (R00238, EC 2.3.1.16, 2.3.1.9). Catalysed by acetyl-CoA C-acetyltransferase: KALB_1927, KALB_3392, KALB_3397, KALB_6381, KALB_7546, KALB_7732, KALB_838, KALB_8678; acetyl-CoA acyltransferase: KALB_2159, KALB_6813.
  Chorismate <=> 2-Amino-2-deoxyisochorismate. 2-Amino-2-deoxyisochorismate + L-Glutamate <=> Chorismate + L-Glutamine (R08956, EC 2.6.1.86). Catalysed by 2-amino-4-deoxychorismate synthase: KALB_2053.
  2-Methoxy-6-all-trans-polyprenyl-1,4-benzoquinol <=> 5-Methoxy-2-methyl-3-(all-trans-polyprenyl)benzene-1,4-diol. S-Adenosyl-L-methionine + 2-Methoxy-6-all-trans-polyprenyl-1,4-benzoquinol <=> S-Adenosyl-L-homocysteine + 5-Methoxy-2-methyl-3-(all-trans-polyprenyl)benzene-1,4-diol (R09737, EC 2.1.1.201). Catalysed by demethylmenaquinone methyltransferase / 2-methoxy-6-polyprenyl-1,4-benzoquinol methylase: KALB_8305.
  6-Methylpretetramide <=> 4-Hydroxy-6-methylpretetramide. 6-Methylpretetramide + NADPH + Oxygen + H+ <=> 4-Hydroxy-6-methylpretetramide + NADP+ + H2O (R05463, EC 1.14.13.232). Catalysed by 6-methylpretetramide 4-monooxygenase: KALB_7826.
  4-Hydroxy-6-methylpretetramide <=> 4-Keto-anhydrotetracycline. 4-Hydroxy-6-methylpretetramide + NADPH + Oxygen + H+ <=> 4-Keto-anhydrotetracycline + NADP+ + H2O (R05462, EC 1.14.13.233). Catalysed by 6-methylpretetramide 4-monooxygenase / 4-hydroxy-6-methylpretetramide 12a-monooxygenase: KALB_7834.
  3,4-Dihydroxy-L-phenylalanine <=> 4,5-seco-Dopa. 3,4-Dihydroxy-L-phenylalanine + Oxygen <=> 4,5-seco-Dopa (R08836, EC 1.13.11.-). Catalysed by 4,5-DOPA dioxygenase extradiol: KALB_2272.
  D-Fructose 6-phosphate <=> D-Mannose 6-phosphate. D-Mannose 6-phosphate <=> D-Fructose 6-phosphate (R00772, EC 5.3.1.8). Catalysed by mannose-6-phosphate isomerase: KALB_7537, KALB_7904.
  D-Mannose 6-phosphate <=> D-Mannose 1-phosphate (R01818, EC 5.4.2.8). Catalysed by phosphomannomutase: KALB_7907, KALB_7990.
  D-Mannose 1-phosphate <=> GDP-mannose. GTP + D-Mannose 1-phosphate <=> Diphosphate + GDP-mannose (R00885, EC 2.7.7.13). Catalysed by mannose-1-phosphate guanylyltransferase: KALB_7917.
  L-Galactose <=> L-Galactono-1,4-lactone. L-Galactose + NAD+ <=> L-Galactono-1,4-lactone + NADH + H+ (R07675, EC 1.1.1.122). Catalysed by D-threo-aldose 1-dehydrogenase: KALB_480.
  Anthranilate <=> Anthraniloyl-CoA. ATP + Anthranilate + CoA <=> AMP + Diphosphate + Anthraniloyl-CoA (R00982, EC 6.2.1.32). Catalysed by 2-aminobenzoate-CoA ligase: KALB_3448.
  Anthraniloyl-CoA <=> 2-Methylquinolin-4-ol. Anthraniloyl-CoA + 2 Malonyl-CoA <=> 2-Methylquinolin-4-ol + 3 CO2 + 3 CoA (R12049, EC 2.3.1.-). Catalysed by acyl carrier protein: KALB_1841, KALB_2252, KALB_3948, KALB_4173, KALB_5808, KALB_5894, KALB_6225, KALB_6322, KALB_8341, KALB_8456.
  Indoleglycerol phosphate <=> Indole. Indoleglycerol phosphate <=> Indole + D-Glyceraldehyde 3-phosphate (R02340, EC 4.2.1.20). Catalysed by tryptophan synthase alpha chain: KALB_7040; tryptophan synthase beta chain: KALB_7041; tryptophan synthase beta chain: KALB_5508, KALB_6229.
  L-Methionine <=> S-Adenosyl-L-methionine. Orthophosphate + Diphosphate + S-Adenosyl-L-methionine <=> ATP + L-Methionine + H2O (R00177, EC 2.5.1.6). Catalysed by S-adenosylmethionine synthetase: KALB_2763.
  L-4-Hydroxyphenylglycine + L-Arginine + L-Serine <=> Nocardicin G. 5 ATP + 3 L-4-Hydroxyphenylglycine + L-Arginine + L-Serine + H2O <=> 5 AMP + 5 Diphosphate + Nocardicin G + L-4-Hydroxyphenylglycyl-L-arginine (R10880). Catalysed by MbtH protein: KALB_1567, KALB_2592, KALB_3879, KALB_3939, KALB_4738, KALB_4814, KALB_5902, KALB_6151.
  O-Phospho-L-serine <=> N-[(2S)-2-Amino-2-carboxyethyl]-L-glutamate. O-Phospho-L-serine + L-Glutamate <=> N-[(2S)-2-Amino-2-carboxyethyl]-L-glutamate + Orthophosphate (R11705, EC 2.5.1.140). Catalysed by N-(2-amino-2-carboxyethyl)-L-glutamate synthase: KALB_6147.
  Phosphoenolpyruvate <=> 3-Phosphonopyruvate (R00661, EC 5.4.2.9). Catalysed by phosphoenolpyruvate phosphomutase: KALB_5539.
  L-Tryptophan <=> Tryptamine. L-Tryptophan <=> Tryptamine + CO2 (R00685, EC 4.1.1.105, 4.1.1.28). Catalysed by aromatic-L-amino-acid/L-tryptophan decarboxylase: KALB_5849.
  dTDP-3-methyl-4-oxo-2,6-dideoxy-D-glucose <=> dTDP-3-methyl-4-oxo-2,6-dideoxy-L-allose (R08934, EC 5.1.3.-). Catalysed by 5-epimerase: acuS3.
  dTDP-4-oxo-2,6-dideoxy-D-allose <=> dTDP-4-oxo-2,6-dideoxy-L-mannose (R06433, EC 5.1.3.-). Catalysed by 5-epimerase: acuS3.
  L-Aspartate <=> (2S)-2-Nitrobutanedioate. L-Aspartate + 3 NADPH + 3 H+ + 3 Oxygen <=> (2S)-2-Nitrobutanedioate + 3 NADP+ + 4 H2O (R12907, EC 1.14.13.248). Catalysed by L-aspartate N-monooxygenase (nitrosuccinate-forming): KALB_2259.
  (2S)-2-Nitrobutanedioate <=> Nitrite. (2S)-2-Nitrobutanedioate <=> Fumarate + Nitrite (R12947, EC 4.3.99.5). Catalysed by nitrosuccinate lyase: KALB_2260.
  2-Hydroxy-5-methyl-1-naphthoate <=> 2,7-Dihydroxy-5-methyl-1-naphthoate. 2-Hydroxy-5-methyl-1-naphthoate + 2 Reduced ferredoxin + 2 H+ + Oxygen <=> 2,7-Dihydroxy-5-methyl-1-naphthoate + 2 Oxidized ferredoxin + H2O (R10796, EC 1.14.15.31). Catalysed by 2-hydroxy-5-methyl-1-naphthoate 7-hydroxylase: KALB_3732.
  dTDP-3-oxo-2,6-dideoxy-D-glucose <=> dTDP-2,6-dideoxy-D-kanosamine (R08928). Catalysed by dTDP-3-amino-2,3,6-trideoxy-4-keto-D-glucose/dTDP-3-amino-3,4,6-trideoxy-alpha-D-glucose/dTDP-2,6-dideoxy-D-kanosamine transaminase: acuN1.
  delta-Carotene <=> alpha-Carotene (R06962, EC 5.5.1.19). Catalysed by lycopene beta-cyclase: KALB_3743.
  Fe-coproporphyrin III <=> Heme. Fe-coproporphyrin III + 2 Hydrogen peroxide <=> Heme + 2 CO2 + 4 H2O (R11522, EC 1.3.98.5). Catalysed by hydrogen peroxide-dependent heme synthase: KALB_6806.
  L-Arogenate <=> L-Phenylalanine. L-Arogenate <=> L-Phenylalanine + H2O + CO2 (R00691, EC 4.2.1.51, 4.2.1.91). Catalysed by cyclohexadienyl dehydratase: KALB_4708; prephenate dehydratase: KALB_133.
  O-Acetyl-L-serine + Hydrogen sulfide <=> L-Cysteine. O-Acetyl-L-serine + Hydrogen sulfide <=> L-Cysteine + Acetate (R00897, EC 2.5.1.47). Catalysed by cysteine synthase: KALB_8317.
  trans,trans-Farnesyl diphosphate <=> di-trans,poly-cis-Undecaprenyl diphosphate. trans,trans-Farnesyl diphosphate + 8 Isopentenyl diphosphate <=> di-trans,poly-cis-Undecaprenyl diphosphate + 8 Diphosphate (R06447, EC 2.5.1.31). Catalysed by undecaprenyl diphosphate synthase: KALB_1708.
  trans,trans-Farnesyl diphosphate <=> (1E,4S,5E,7R)-Germacra-1(10),5-dien-11-ol. trans,trans-Farnesyl diphosphate + H2O <=> (1E,4S,5E,7R)-Germacra-1(10),5-dien-11-ol + Diphosphate (R07647, EC 4.2.3.22). Catalysed by germacradienol/geosmin synthase: KALB_676, KALB_677.
  (1E,4S,5E,7R)-Germacra-1(10),5-dien-11-ol <=> Geosmin. (1E,4S,5E,7R)-Germacra-1(10),5-dien-11-ol + H2O <=> Geosmin + Acetone (R09487, EC 4.1.99.16). Catalysed by germacradienol/geosmin synthase: KALB_676, KALB_677.
  Acyl-carrier protein + Malonyl-CoA <=> Malonyl-[acyl-carrier protein]. Malonyl-CoA + Acyl-carrier protein <=> CoA + Malonyl-[acyl-carrier protein] (R01626, EC 2.3.1.39). Catalysed by [acyl-carrier-protein] S-malonyltransferase: KALB_1477, KALB_1843.
  Ultra-long-chain mono-unsaturated trans-2-enoyl-[acyl-carrier protein] <=> Ultra-long-chain mono-unsaturated acyl-[acyl-carrier protein]. Ultra-long-chain mono-unsaturated acyl-[acyl-carrier protein] + NAD+ <=> Ultra-long-chain mono-unsaturated trans-2-enoyl-[acyl-carrier protein] + NADH + H+ (R13269, EC 1.3.1.118). Catalysed by meromycolic acid enoyl-[acyl-carrier protein] reductase: KALB_2997.
  Ultra-long-chain di-unsaturated trans-2-enoyl-[acyl-carrier protein] <=> Ultra-long-chain di-unsaturated acyl-[acyl-carrier protein]. Ultra-long-chain di-unsaturated acyl-[acyl-carrier protein] + NAD+ <=> Ultra-long-chain di-unsaturated trans-2-enoyl-[acyl-carrier protein] + NADH + H+ (R13273, EC 1.3.1.118). Catalysed by meromycolic acid enoyl-[acyl-carrier protein] reductase: KALB_2997.
  Propanoyl-CoA + Malonyl-CoA <=> 3,5,7,9,11,13,15,17,19-Nonaoxo-henicosanoyl-[acp]. Propanoyl-CoA + 9 Malonyl-CoA + Acyl-carrier protein <=> 3,5,7,9,11,13,15,17,19-Nonaoxo-henicosanoyl-[acp] + 9 CO2 + 9 CoA (R06644, EC 2.3.1.-). Catalysed by minimal PKS ketosynthase (KS/KS alpha): KALB_7831; minimal PKS chain-length factor (CLF/KS beta): KALB_7830; minimal PKS acyl carrier protein: KALB_7829.
  7,9,12-Decaketide intermediate 4 <=> 7,9,12-Decaketide intermediate 5. 7,9,12-Decaketide intermediate 4 + NADPH + H+ <=> 7,9,12-Decaketide intermediate 5 + NADP+ (R09264, EC 1.1.1.-). Catalysed by ketoreductase: KALB_7825.
  7,9,12-Decaketide intermediate 6 <=> 12-Deoxyaklanonic acid (R09326). Catalysed by cyclase: KALB_7821.
  Acetyl-CoA <=> Malonyl-CoA. ATP + Acetyl-CoA + HCO3- <=> ADP + Orthophosphate + Malonyl-CoA (R00742, EC 6.4.1.2). Catalysed by acetyl-CoA carboxylase biotin carboxyl carrier protein: KALB_7868; acetyl-CoA/propionyl-CoA/long-chain acyl-CoA carboxylase, biotin carboxylase, biotin carboxyl carrier protein: KALB_7969; acetyl-CoA/propionyl-CoA carboxylase carboxyl transferase subunit: KALB_1214.
  Acetaldehyde <=> Acetate. Acetaldehyde + NAD+ + H2O <=> Acetate + NADH + H+ (R00710, EC 1.2.1.3). Catalysed by aldehyde dehydrogenase (NAD+): KALB_1233, KALB_1533, KALB_3418, KALB_4726, KALB_8010.
  Acetate <=> Acetyl-CoA. ATP + Acetate + CoA <=> AMP + Diphosphate + Acetyl-CoA (R00235, EC 6.2.1.1). Catalysed by acetyl-CoA synthetase: KALB_1369, KALB_314, KALB_4169.
  Propanoyl-CoA + Acetyl-CoA <=> 2-Methylacetoacetyl-CoA. Propanoyl-CoA + Acetyl-CoA <=> CoA + 2-Methylacetoacetyl-CoA (R00927, EC 2.3.1.16). Catalysed by acetyl-CoA acyltransferase: KALB_2159, KALB_6813.
  cis-beta-D-Glucosyl-2-hydroxycinnamate <=> cis-2-Hydroxycinnamate. cis-beta-D-Glucosyl-2-hydroxycinnamate + H2O <=> cis-2-Hydroxycinnamate + D-Glucose (R04998, EC 3.2.1.21). Catalysed by beta-glucosidase: KALB_1637, KALB_2328, KALB_3280; beta-glucosidase: KALB_1197, KALB_3197, KALB_34, KALB_6985, KALB_8827.
  Acetaldehyde <=> Acetate. Acetaldehyde + NADP+ + H2O <=> Acetate + NADPH + H+ (R00711, EC 1.2.1.-). Catalysed by aldehyde dehydrogenase: KALB_6181.
  Malonyl-CoA <=> Dodecanoyl-[acyl-carrier protein]. Malonyl-CoA + Acetyl-CoA <=> Dodecanoyl-[acyl-carrier protein] (R11671). Catalysed by 3-oxoacyl-[acyl-carrier protein] reductase: KALB_2185, KALB_2229, KALB_2293, KALB_2388, KALB_4698, KALB_5066, KALB_5108, KALB_5646, KALB_5654, KALB_5887, KALB_6265, KALB_6426, KALB_7213, KALB_8679; [acyl-carrier-protein] S-malonyltransferase: KALB_1477, KALB_1843.
  L-Aspartate <=> Oxaloacetate. L-Aspartate + 2-Oxoglutarate <=> Oxaloacetate + L-Glutamate (R00355, EC 2.6.1.1). Catalysed by aspartate aminotransferase: KALB_8256.
  Phosphoenolpyruvate + Glycerone <=> Pyruvate + Glycerone phosphate (R01012, EC 2.7.1.121). Catalysed by phosphoenolpyruvate---glycerone phosphotransferase subunit DhaK: KALB_7571.
  Pyruvate <=> Phosphoenolpyruvate. ATP + Pyruvate + H2O <=> AMP + Phosphoenolpyruvate + Orthophosphate (R00199, EC 2.7.9.2). Catalysed by pyruvate, water dikinase: KALB_3639.
  Pyruvate <=> Phosphoenolpyruvate. ATP + Pyruvate <=> ADP + Phosphoenolpyruvate (R00200, EC 2.7.1.40). Catalysed by pyruvate kinase: KALB_4183, KALB_7014.
  Pyruvate <=> Acetyl-CoA. Pyruvate + CoA + NAD+ <=> Acetyl-CoA + CO2 + NADH + H+ (R00209, EC 1.2.1.104). Catalysed by pyruvate dehydrogenase E1 component subunit alpha: KALB_4170; pyruvate dehydrogenase E1 component subunit beta: KALB_4171; pyruvate dehydrogenase E1 component: KALB_1850, KALB_67; dihydrolipoyl dehydrogenase: KALB_1941; pyruvate dehydrogenase E2 component (dihydrolipoyllysine-residue acetyltransferase): KALB_1940, KALB_4172.
  Pyruvate <=> Acetyl-CoA. 2 Reduced ferredoxin + Acetyl-CoA + CO2 + 2 H+ <=> 2 Oxidized ferredoxin + Pyruvate + CoA (R01196, EC 1.2.7.11). Catalysed by 2-oxoglutarate/2-oxoacid ferredoxin oxidoreductase subunit alpha: KALB_8281; 2-oxoglutarate/2-oxoacid ferredoxin oxidoreductase subunit beta: KALB_8282.
  Oxaloacetate <=> Phosphoenolpyruvate. GTP + Oxaloacetate <=> GDP + Phosphoenolpyruvate + CO2 (R00431, EC 4.1.1.32). Catalysed by phosphoenolpyruvate carboxykinase (GTP): KALB_5455, KALB_8718.
  Oxaloacetate <=> Phosphoenolpyruvate. ITP + Oxaloacetate <=> IDP + Phosphoenolpyruvate + CO2 (R00726, EC 4.1.1.32). Catalysed by phosphoenolpyruvate carboxykinase (GTP): KALB_5455, KALB_8718.
  Feruloyl-CoA <=> 4-Hydroxy-3-methoxyphenyl-beta-hydroxypropanoyl-CoA. Feruloyl-CoA + H2O <=> 4-Hydroxy-3-methoxyphenyl-beta-hydroxypropanoyl-CoA (R05772, EC 4.1.2.61). Catalysed by feruloyl-CoA hydratase/lyase: KALB_2035.
  4-Hydroxy-3-methoxyphenyl-beta-hydroxypropanoyl-CoA <=> 4-Hydroxy-3-methoxy-benzaldehyde. 4-Hydroxy-3-methoxyphenyl-beta-hydroxypropanoyl-CoA <=> 4-Hydroxy-3-methoxy-benzaldehyde + Acetyl-CoA (R05773, EC 4.1.2.61). Catalysed by feruloyl-CoA hydratase/lyase: KALB_2035.
  Sinapyl alcohol <=> Syringyl lignin (R03919, EC 1.11.1.21). Catalysed by catalase-peroxidase: KALB_3964.
  3,4-Dihydroxy-L-phenylalanine <=> Dopamine. 3,4-Dihydroxy-L-phenylalanine <=> Dopamine + CO2 (R02080, EC 4.1.1.28). Catalysed by aromatic-L-amino-acid/L-tryptophan decarboxylase: KALB_5849.
  Dopamine <=> 3,4-Dihydroxyphenylacetaldehyde. Dopamine + H2O + Oxygen <=> 3,4-Dihydroxyphenylacetaldehyde + Ammonia + Hydrogen peroxide (R04300, EC 1.4.3.4). Catalysed by monoamine oxidase: KALB_2884, KALB_3231.
  3-(4-Hydroxyphenyl)pyruvate <=> (S)-4-Hydroxymandelate. 3-(4-Hydroxyphenyl)pyruvate + Oxygen <=> (S)-4-Hydroxymandelate + CO2 (R06632, EC 1.13.11.46). Catalysed by 4-hydroxymandelate synthase: KALB_6132.
  (S)-4-Hydroxymandelate <=> 4-Hydroxyphenylglyoxylate. (S)-4-Hydroxymandelate + Oxygen <=> 4-Hydroxyphenylglyoxylate + Hydrogen peroxide (R06633, EC 1.1.3.46). Catalysed by 4-hydroxymandelate oxidase: KALB_6131.
  4-Hydroxyphenylglyoxylate <=> L-4-Hydroxyphenylglycine. 4-Hydroxyphenylglyoxylate + L-Tyrosine <=> L-4-Hydroxyphenylglycine + 3-(4-Hydroxyphenyl)pyruvate (R06626, EC 2.6.1.103). Catalysed by (S)-3,5-dihydroxyphenylglycine transaminase: KALB_1757, KALB_6130.
  L-Tyrosine <=> 3-(4-Hydroxyphenyl)pyruvate. L-Tyrosine + 2-Oxoglutarate <=> 3-(4-Hydroxyphenyl)pyruvate + L-Glutamate (R00734, EC 2.6.1.1, 2.6.1.9). Catalysed by aspartate aminotransferase: KALB_8256; histidinol-phosphate aminotransferase: KALB_1053, KALB_7062, KALB_7253.
  L-Tyrosine <=> Tyramine. L-Tyrosine <=> Tyramine + CO2 (R00736, EC 4.1.1.28). Catalysed by aromatic-L-amino-acid/L-tryptophan decarboxylase: KALB_5849.
  L-Tyrosine <=> 3,4-Dihydroxy-L-phenylalanine. L-Tyrosine + Hydrogen peroxide <=> 3,4-Dihydroxy-L-phenylalanine + H2O (R12611, EC 1.11.2.6). Catalysed by L-tyrosine peroxygenase: KALB_5794.
  Coniferyl alcohol <=> Guaiacyl lignin (R02596, EC 1.11.1.21). Catalysed by catalase-peroxidase: KALB_3964.
  4-Coumaryl alcohol <=> p-Hydroxyphenyl lignin (R04007, EC 1.11.1.21). Catalysed by catalase-peroxidase: KALB_3964.
  all-trans-Neurosporene <=> beta-Zeacarotene (R04801, EC 5.5.1.19). Catalysed by lycopene beta-cyclase: KALB_3743.
  Isopentenyl diphosphate + Geranyl diphosphate <=> 2-cis,6-trans-Farnesyl diphosphate. Geranyl diphosphate + Isopentenyl diphosphate <=> 2-cis,6-trans-Farnesyl diphosphate + Diphosphate (R08528, EC 2.5.1.68). Catalysed by short-chain Z-isoprenyl diphosphate synthase: KALB_3795, KALB_876.
  Dimethylallyl diphosphate <=> tRNA containing 6-isopentenyladenosine. Dimethylallyl diphosphate + tRNA adenine <=> Diphosphate + tRNA containing 6-isopentenyladenosine (R01122, EC 2.5.1.75). Catalysed by tRNA dimethylallyltransferase: KALB_6665.
  Dimethylallyl diphosphate <=> 1-Hydroxy-2-methyl-2-butenyl 4-diphosphate. Dimethylallyl diphosphate + 2 Oxidized ferredoxin + H2O <=> 1-Hydroxy-2-methyl-2-butenyl 4-diphosphate + 2 Reduced ferredoxin + 2 H+ (R08210, EC 1.17.7.4). Catalysed by 4-hydroxy-3-methylbut-2-en-1-yl diphosphate reductase: KALB_4043, KALB_680, KALB_896.
  Menaquinone <=> Menaquinol. Menaquinone + H+ + NADH <=> Menaquinol + NAD+ (R02964, EC 1.6.5.2). Catalysed by NAD(P)H dehydrogenase (quinone): KALB_4125; NAD(P)H dehydrogenase (quinone): KALB_2248; NAD(P)H dehydrogenase (quinone): KALB_3148, KALB_3474, KALB_4084, KALB_8782.
  Isochorismate <=> (2S,3S)-2,3-Dihydro-2,3-dihydroxybenzoate. Isochorismate + H2O <=> (2S,3S)-2,3-Dihydro-2,3-dihydroxybenzoate + Pyruvate (R03037, EC 3.3.2.1). Catalysed by bifunctional isochorismate lyase / aryl carrier protein: KALB_4804.
  (2S,3S)-2,3-Dihydro-2,3-dihydroxybenzoate <=> 2,3-Dihydroxybenzoate. (2S,3S)-2,3-Dihydro-2,3-dihydroxybenzoate + NAD+ <=> 2,3-Dihydroxybenzoate + NADH + H+ (R01505, EC 1.3.1.28). Catalysed by 2,3-dihydro-2,3-dihydroxybenzoate dehydrogenase: KALB_4807.
  2,3-Dihydroxybenzoate <=> Enterochelin. 6 ATP + 3 2,3-Dihydroxybenzoate + 3 L-Serine <=> Enterochelin + 6 AMP + 6 Diphosphate (R07644, EC 6.3.2.14). Catalysed by bifunctional isochorismate lyase / aryl carrier protein: KALB_4804; 2,3-dihydroxybenzoate---[aryl-carrier protein] ligase: KALB_4805, KALB_5550; L-serine---[L-seryl-carrier protein] ligase: KALB_5551, KALB_7219.
  Isochorismate <=> Salicylate. Isochorismate <=> Salicylate + Pyruvate (R06602, EC 4.2.99.21). Catalysed by salicylate synthetase: KALB_5549.
  Phylloquinol <=> Phylloquinone. Phylloquinone + NADH + H+ <=> Phylloquinol + NAD+ (R03816, EC 1.6.5.2). Catalysed by NAD(P)H dehydrogenase (quinone): KALB_4125; NAD(P)H dehydrogenase (quinone): KALB_2248; NAD(P)H dehydrogenase (quinone): KALB_3148, KALB_3474, KALB_4084, KALB_8782.
  Diacetyl <=> (S)-Acetoin. Diacetyl + NADH + H+ <=> (S)-Acetoin + NAD+ (R09078, EC 1.1.1.304). Catalysed by meso-butanediol dehydrogenase / (S,S)-butanediol dehydrogenase / diacetyl reductase: KALB_5299, KALB_6001.
  2-Oxoglutarate <=> Succinyl-CoA. 2 Reduced ferredoxin + Succinyl-CoA + CO2 + 2 H+ <=> 2 Oxidized ferredoxin + 2-Oxoglutarate + CoA (R01197, EC 1.2.7.11, 1.2.7.3). Catalysed by 2-oxoglutarate/2-oxoacid ferredoxin oxidoreductase subunit alpha: KALB_8281; 2-oxoglutarate/2-oxoacid ferredoxin oxidoreductase subunit beta: KALB_8282.
  2-Oxoglutarate <=> Succinyl-CoA. 2-Oxoglutarate + CoA + NAD+ <=> Succinyl-CoA + CO2 + NADH + H+ (R08549, EC 1.2.1.105). Catalysed by dihydrolipoyl dehydrogenase: KALB_1941; multifunctional 2-oxoglutarate metabolism enzyme: KALB_7840.
  L-Glutamate <=> 2-Oxoglutarate. 2 L-Glutamate + NADP+ <=> L-Glutamine + 2-Oxoglutarate + NADPH + H+ (R00114, EC 1.4.1.13). Catalysed by glutamate synthase (NADPH) large chain: KALB_5103, KALB_7028; glutamate synthase (NADPH) small chain: KALB_5104, KALB_7027.
  L-Glutamate <=> L-Glutamyl 5-phosphate. ATP + L-Glutamate <=> ADP + L-Glutamyl 5-phosphate (R00239, EC 2.7.2.11). Catalysed by glutamate 5-kinase: KALB_1610.
  L-Glutamate <=> N-Acetyl-L-glutamate. Acetyl-CoA + L-Glutamate <=> CoA + N-Acetyl-L-glutamate (R00259, EC 2.3.1.1). Catalysed by amino-acid N-acetyltransferase: KALB_7163; glutamate N-acetyltransferase / amino-acid N-acetyltransferase: KALB_6454; N-acetylglutamate synthase: KALB_932.
  N-Acetyl-L-glutamate <=> N-Acetyl-L-glutamate 5-phosphate. ATP + N-Acetyl-L-glutamate <=> ADP + N-Acetyl-L-glutamate 5-phosphate (R02649, EC 2.7.2.8). Catalysed by acetylglutamate kinase: KALB_6453.
  L-Glutamate + L-Aspartate 4-semialdehyde <=> 2-Oxoglutarate + L-2,4-Diaminobutanoate (R06977, EC 2.6.1.76). Catalysed by diaminobutyrate-2-oxoglutarate transaminase: KALB_3096, KALB_3666, KALB_437, KALB_5917.
  Uroporphyrinogen I <=> Coproporphyrinogen I. Uroporphyrinogen I <=> Coproporphyrinogen I + 4 CO2 (R04972, EC 4.1.1.37). Catalysed by uroporphyrinogen decarboxylase: KALB_6808.
  Coproporphyrinogen III <=> Coproporphyrin III. Coproporphyrinogen III + 3 Oxygen <=> Coproporphyrin III + 3 Hydrogen peroxide (R04178, EC 1.3.3.15). Catalysed by protoporphyrinogen/coproporphyrinogen III oxidase: KALB_1818, KALB_6807.
  Protoporphyrin <=> Magnesium protoporphyrin. ATP + Protoporphyrin + Magnesium cation + H2O <=> ADP + Orthophosphate + Magnesium protoporphyrin + 2 H+ (R03877, EC 6.6.1.1). Catalysed by magnesium chelatase subunit D: KALB_7238; magnesium chelatase subunit I: KALB_3011.
  Heme <=> Heme O. Heme + H2O + trans,trans-Farnesyl diphosphate <=> Heme O + Diphosphate (R07411, EC 2.5.1.141). Catalysed by heme o synthase: KALB_2813.
  Heme O <=> Heme A. Heme O + H2O + 2 Acceptor <=> Heme A + 2 Reduced acceptor (R07412, EC 1.17.99.9). Catalysed by heme a synthase: KALB_3712.
  Heme <=> Biliverdin. Heme + 6 Reduced ferredoxin + 3 Oxygen + 6 H+ <=> Biliverdin + Fe2+ + CO + 6 Oxidized ferredoxin + 3 H2O (R11579, EC 1.14.15.20). Catalysed by heme oxygenase (biliverdin-producing, ferredoxin): KALB_7768.
  3-Phospho-D-glycerate <=> 3-Phospho-D-glyceroyl phosphate. ATP + 3-Phospho-D-glycerate <=> ADP + 3-Phospho-D-glyceroyl phosphate (R01512, EC 2.7.2.3). Catalysed by phosphoglycerate kinase: KALB_2802.
  3-Phospho-D-glycerate <=> 3-Phosphonooxypyruvate. 3-Phospho-D-glycerate + NAD+ <=> 3-Phosphonooxypyruvate + NADH + H+ (R01513, EC 1.1.1.95). Catalysed by D-3-phosphoglycerate dehydrogenase / 2-oxoglutarate reductase: KALB_2003, KALB_7413.
  L-Serine <=> Pyruvate. L-Serine <=> Pyruvate + Ammonia (R00220, EC 4.3.1.17, 4.3.1.19). Catalysed by L-serine dehydratase: KALB_7802; threonine dehydratase: KALB_7242, KALB_7452, KALB_846.
  L-Serine <=> O-Phospho-L-serine. O-Phospho-L-serine + H2O <=> L-Serine + Orthophosphate (R00582, EC 3.1.3.3). Catalysed by phosphoserine phosphatase: KALB_1231.
  O-Phospho-L-serine <=> 3-Phosphonooxypyruvate. O-Phospho-L-serine + 2-Oxoglutarate <=> 3-Phosphonooxypyruvate + L-Glutamate (R04173, EC 2.6.1.52). Catalysed by phosphoserine aminotransferase: KALB_601.
  L-Serine <=> L-Cysteine. L-Serine + Hydrogen sulfide <=> L-Cysteine + H2O (R00891, EC 4.2.1.22). Catalysed by cystathionine beta-synthase: KALB_840.
  L-Serine <=> L-Cystathionine. L-Serine + L-Homocysteine <=> L-Cystathionine + H2O (R01290, EC 4.2.1.22). Catalysed by cystathionine beta-synthase: KALB_840.
  L-Cystathionine <=> L-Cysteine. L-Cystathionine + H2O <=> L-Cysteine + Ammonia + 2-Oxobutanoate (R01001, EC 4.4.1.1). Catalysed by cystathionine gamma-lyase: KALB_7393.
  L-Cystathionine <=> L-Homocysteine. L-Cystathionine + H2O <=> L-Homocysteine + Ammonia + Pyruvate (R01286, EC 4.4.1.13). Catalysed by cysteine-S-conjugate beta-lyase: KALB_6099.
  L-Homocysteine <=> L-Methionine. 5-Methyltetrahydrofolate + L-Homocysteine <=> Tetrahydrofolate + L-Methionine (R00946, EC 2.1.1.13). Catalysed by 5-methyltetrahydrofolate--homocysteine methyltransferase: KALB_6033.
  2-(2'-Methylthio)ethylmalic acid <=> 3-(2'-Methylthio)ethylmalic acid (R08620, EC 4.2.1.170). Catalysed by 3-isopropylmalate/(R)-2-methylmalate dehydratase large subunit: KALB_7401.
  2-Oxo-5-methylthiopentanoic acid <=> Homomethionine. 2-Oxo-5-methylthiopentanoic acid + L-Amino acid <=> Homomethionine + 2-Oxo acid (R08622, EC 2.6.1.-). Catalysed by branched-chain amino acid aminotransferase: KALB_1950, KALB_4444, KALB_6128.
  L-Homocysteine <=> L-Methionine. 5-Methyltetrahydropteroyltri-L-glutamate + L-Homocysteine <=> Tetrahydropteroyltri-L-glutamate + L-Methionine (R04405, EC 2.1.1.14). Catalysed by 5-methyltetrahydropteroyltriglutamate--homocysteine methyltransferase: KALB_2079.
  L-Homocysteine <=> L-Methionine. S-Methyl-L-methionine + L-Homocysteine <=> 2 L-Methionine (R11063, EC 2.1.1.10). Catalysed by homocysteine S-methyltransferase: KALB_5968.
  D-Glycerate <=> 2-Phospho-D-glycerate. D-Glycerate + ATP <=> 2-Phospho-D-glycerate + ADP (R08572, EC 2.7.1.165). Catalysed by glycerate 2-kinase: KALB_1958, KALB_4473.
  2-Phospho-D-glycerate <=> Phosphoenolpyruvate. 2-Phospho-D-glycerate <=> Phosphoenolpyruvate + H2O (R00658, EC 4.2.1.11). Catalysed by enolase 1/2/3: KALB_804.
  2-Phospho-D-glycerate <=> 3-Phospho-D-glycerate (R01518, EC 5.4.2.11). Catalysed by 2,3-bisphosphoglycerate-dependent phosphoglycerate mutase: KALB_8376; 2,3-bisphosphoglycerate-dependent phosphoglycerate mutase: KALB_2497.
  Ammonia <=> L-Glutamine. L-Glutamine + H2O <=> L-Glutamate + Ammonia (R00256, EC 3.5.1.2, 6.3.5.5). Catalysed by glutaminase: KALB_2290; carbamoyl-phosphate synthase large subunit: KALB_2757; carbamoyl-phosphate synthase small subunit: KALB_2754; phosphoribosylformylglycinamidine synthase subunit PurQ / glutaminase: KALB_8560.
  Acarbose <=> Acarbose 7IV-phosphate. ATP + Acarbose <=> ADP + Acarbose 7IV-phosphate (R11184, EC 2.7.1.187). Catalysed by acarbose 7IV-phosphotransferase: KALB_6123.
  L-Proline <=> (S)-1-Pyrroline-5-carboxylate. L-Proline + NAD+ <=> (S)-1-Pyrroline-5-carboxylate + NADH + H+ (R01248, EC 1.5.1.2). Catalysed by pyrroline-5-carboxylate reductase: KALB_3997, KALB_8367.
  L-Proline <=> (S)-1-Pyrroline-5-carboxylate. L-Proline + NADP+ <=> (S)-1-Pyrroline-5-carboxylate + NADPH + H+ (R01251, EC 1.5.1.2). Catalysed by pyrroline-5-carboxylate reductase: KALB_3997, KALB_8367.
  L-Proline <=> (S)-1-Pyrroline-5-carboxylate. L-Proline + Quinone <=> (S)-1-Pyrroline-5-carboxylate + Hydroquinone (R01253, EC 1.5.5.2). Catalysed by proline dehydrogenase: KALB_3216, KALB_8369.
  ATP + Glycerol <=> ADP + sn-Glycerol 3-phosphate (R00847, EC 2.7.1.30). Catalysed by glycerol kinase: KALB_2799, KALB_7980.
  Links sn-Glycerol 3-phosphate and Glycerol. sn-Glycerol 3-phosphate + H2O <=> Glycerol + Orthophosphate (R00841, EC 3.1.3.21). Catalysed by glycerol-1-phosphatase: KALB_6443.
  Links D-Glyceraldehyde and D-Glycerate. D-Glyceraldehyde + NAD+ + H2O <=> D-Glycerate + NADH + H+ (R01752, EC 1.2.1.3). Catalysed by aldehyde dehydrogenase (NAD+): KALB_1233, KALB_1533, KALB_3418, KALB_4726, KALB_8010.
  Links Triacylglycerol and 1,2-Diacyl-sn-glycerol. Triacylglycerol + H2O <=> 1,2-Diacyl-sn-glycerol + Fatty acid (R02250, EC 3.1.1.3). Catalysed by triacylglycerol lipase: KALB_2988, KALB_8109.
  CDP-diacylglycerol <=> Phosphatidylserine. CDP-diacylglycerol + L-Serine <=> CMP + Phosphatidylserine (R01800, EC 2.7.8.8). Catalysed by CDP-diacylglycerol---serine O-phosphatidyltransferase: KALB_516.
